carotenoid cleavage in an organism or community that the file does not name
Subsystem of metaCycRxns (SysBioChalmers/RAVEN), a genome-scale metabolic model of an organism or community that the file does not name. It holds 11 reactions.

- Zeaxanthin + 2 O2 => (2E,4E,6E,8E,10E,12E,14E)-2,6,11,15-tetramethylhexadeca-2,4,6,8,10,12,14-heptaenedial + 2 (3S)-3-hydroxycyclocitral. CsZCD (EC 1.13.11.84), no gene assigned.
- Lycopene + 2 O2 => bixin aldehyde + 2 Sulcatone. RXN-8236, no gene assigned.
- Lycopene + 2 O2 => (3E,5E)-6,10-dimethylundeca-3,5,9-trien-2-one + (2E,4E,6E,8E,10E,12E,14E)-4,8,13-trimethylhexadeca-2,4,6,8,10,12,14-heptaenedial + Sulcatone. RXN-12396, no gene assigned.
- Lycopene + 2 O2 => (3E,5E)-6,10-dimethylundeca-3,5,9-trien-2-one + (2E,4E,6E,8E,10E,12E)-2,6,11-trimethyltetradeca-2,4,6,8,10,12-hexaenedial + Geranial. RXN-12395, no gene assigned.
- Lycopene + 2 O2 => 2 (3E,5E)-6,10-dimethylundeca-3,5,9-trien-2-one + (2E,4E,6E,8E,10E)-4,9-dimethyldodeca-2,4,6,8,10-pentaenedial. RXN-12394, no gene assigned.
- Violaxanthin + 2 O2 => (2E,4E,6E,8E,10E)-4,9-dimethyldodeca-2,4,6,8,10-pentaenedial + 2 5,6-epoxy-3-hydroxy-9-apo-beta-caroten-9-one. RXN-7886, no gene assigned.
- Zeaxanthin + 2 O2 => 2 (3E)-4-[(4R)-4-hydroxy-2,6,6-trimethylcyclohex-1-en-1-yl]but-3-en-2-one + (2E,4E,6E,8E,10E)-4,9-dimethyldodeca-2,4,6,8,10-pentaenedial. RXN-7885, no gene assigned. PMID 12509521.
- Lutein + 2 O2 => 3-hydroxy-9-apo-delta-caroten-9-one + (3E)-4-[(4R)-4-hydroxy-2,6,6-trimethylcyclohex-1-en-1-yl]but-3-en-2-one + (2E,4E,6E,8E,10E)-4,9-dimethyldodeca-2,4,6,8,10-pentaenedial. RXN-7884, no gene assigned.
- beta-Carotene + 2 O2 => (2E,4E,6E,8E,10E)-4,9-dimethyldodeca-2,4,6,8,10-pentaenedial + 2 beta-Ionone. RXN-7883, no gene assigned.
- beta-Carotene + O2 => 10'-Apo-beta,psi-carotenal + beta-Ionone. all-trans-beta-carotene-9',10'-cleaving dioxygenase (EC 1.13.11.71), no gene assigned. PMID 14704328, 11278918.
- 10'-Apo-beta,psi-carotenal + O2 => 13'-apo-beta-carotenone + (2E,4E,6E)-4-Methylocta-2,4,6-trienedial. all-trans-beta-apo-10'-carotenal 13,14-cleaving dioxygenase (EC 1.13.11.70), no gene assigned.